SRR9275310.asm1 (Gibbons-Lab/2021_microbiome_course_data): genome-scale metabolic model of an organism or community that the file does not name
File SRR9275310.asm1.xml.gz in the GitHub repository Gibbons-Lab/2021_microbiome_course_data.
Description: This model was built with CarveMe version 1.5.1

The model has 3159 reactions, 1940 metabolites and 813 genes. Metabolites by compartment: cytosol 1100, periplasm 426, extracellular space 414.
The model file names no subsystems; reactions are grouped by the subsystem or pathway that their identifiers have in BiGG, VMH, KEGG or MetaCyc, so a group may be only a fragment of its pathway.

Subsystems (reactions, genes):
- Exchange and demand reactions: 408, 0
- Transport, Inner Membrane: 302, 97
- Transport, Outer Membrane Porin: 278, 8
- Transport: 162, 100
- Alternate Carbon Metabolism: 152, 119
- Cofactor and Prosthetic Group Biosynthesis: 132, 116
- Nucleotide Salvage Pathway: 129, 63
- Glycerophospholipid metabolism: 111, 19
- PHAs Metabolism: 95, 3
- Inorganic Ion Transport and Metabolism: 62, 60
- Transport, Outer Membrane: 56, 12
- Amino Acid Metabolism: 54, 24
- Fatty Acid Metabolism: 49, 12
- Nucleotide Metabolism: 47, 19
- Reactions with no subsystem: 45, 34
- Cell Envelope Biosynthesis: 44, 33
- Transport, extracellular: 41, 34
- Murein Recycling: 37, 19
- Membrane Lipid Metabolism: 36, 16
- Arginine and proline metabolism: 32, 23
- Glycolysis / Gluconeogenesis: 31, 52
- Oxidative Phosphorylation: 29, 38
- Purine and Pyrimidine Biosynthesis: 28, 34
- Methionine Metabolism: 25, 21
- Valine, leucine, and isoleucine metabolism: 22, 23
- Cofactor and Prosthetic Group Metabolism: 22, 25
- Tyrosine, Tryptophan, and Phenylalanine Metabolism: 22, 28
- Pyrimidine metabolism: 20, 8
- Amino acids and related molecules: 19, 14
- Folate Metabolism: 18, 21
- Histidine metabolism: 18, 18
- Cysteine Metabolism: 17, 27
- Butanoate metabolism: 17, 17
- Pyruvate metabolism: 17, 21
- Nitrogen metabolism: 16, 12
- Citric Acid Cycle: 15, 22
- Glycine and Serine Metabolism: 15, 20
- Threonine and Lysine Metabolism: 15, 23
- Pentose phosphate pathway: 15, 19
- Murein Biosynthesis: 15, 10
- Transport, solvent extrusion: 14, 5
- Lipid Metabolism: 11, 8
- Purine metabolism: 11, 7
- Xenobiotic tolerance: 11, 3
- Carbohydrates and related molecules: 10, 7
- ATP-driven transport: 10, 8
- Fructose and mannose metabolism: 9, 12
- Lysine metabolism: 9, 5
- Energy Production and Conversion: 9, 8
- Alanine and Aspartate Metabolism: 9, 14
- Central Metabolism: 8, 10
- Carbohydrate Metabolism: 8, 4
- Nucleotides: 8, 7
- Alternate Carbon and Nitrogen source, Amines and Polyamines Metabolism: 8, 2
- Iron uptake and metabolism: 8, 3
- Valine, leucine and isoleucine degradation: 8, 9
- Glutamate metabolism: 8, 15
- Metabolite Repair: 8, 2
- Transport, ABC system: 7, 7
- Alternate Carbon, Levulinate Metabolism: 7, 2
- Transport of unknown mechanism: 7, 1
- Redox Metabolism: 7, 7
- Glycine, serine and threonine metabolism: 7, 9
- Fatty acid activation: 7, 5
- Mannan Metabolism: 7, 2
- Anaplerotic Reactions: 7, 8
- Secondary transporters: 6, 6
- Fatty Acid Degradation: 6, 7
- Lipids: 6, 8
- Selenoamino acid metabolism: 6, 6
- Aromatic Compound degradation: 6, 3
- Folate biosynthesis: 6, 4
- Polyprenyl Metabolism: 6, 4
- Lysine biosynthesis: 5, 5
- Propanoate metabolism: 5, 4
- Stickland Reaction: 5, 3
- Sulfur metabolism: 5, 3
- Methylglyoxal Metabolism: 5, 8
- Heavy Metal Tolerance: 5, 3
- Starch and sucrose metabolism: 5, 7
- 4 hydroxyphenylacetate catabolism: 5, 1
- Galactose metabolism: 5, 4
- Glyoxylate Metabolism: 5, 4
- Xylan Metabolism: 5, 4
- Vitamins and Cofactor Biosynthesis: 5, 3
- NAD Metabolism: 5, 3
- Aromatic Acid Breakdown: 4, 3
- Nucleotides and nucleic acids: 4, 3
- Aromatic Compounds Degradation, B Ketoadipate pathway: 4, 0
- Thiamine metabolism: 4, 3
- Alginate biosynthesis: 4, 2
- Membrane bioenergetics: 4, 5
- Sterol Biosynthesis: 4, 1
- Fatty acid synthesis: 4, 8
- TCA cycle: 4, 11
- Amino acid metabolism: Valine, Leucine and Isoleucine biosynthesis: 3, 3
- Riboflavin metabolism: 3, 4
- Other Amino Acid Metabolism: 3, 2
- Nicotinate and nicotinamide metabolism: 3, 3
- Glyoxylate and dicarboxylate metabolism: 3, 5
- One carbon pool by folate: 3, 4
- Pyrimidine catabolism: 3, 3
- Oxidoreduction of electron transfer metabolites: 3, 4
- Terpenoid backbone biosynthesis: 3, 3
- Channel-type facilitator: 3, 5
- Inositol phosphate metabolism: 3, 3
- Pantothenate and CoA biosynthesis: 2, 2
- Ubiquinone and other terpenoid-quinone biosynthesis: 2, 2
- Alanine, aspartate and glutamate metabolism: 2, 2
- Benzoate degradation: 2, 1
- penicillin breakdown: 2, 2
- aminophosphonate metabolism: 2, 1
- Coenzymes and prosthetic groups: 2, 2
- Purine metabolism (De novo): 2, 2
- Phenylalanine, tyrosine and tryptophan biosynthesis: 2, 3
- beta-Alanine metabolism: 2, 3
- Alternate Carbon and Nitrogen source, D Amino acids Metabolism: 2, 0
- Alternate Carbon, Ascorbate and Aldarate Metabolism: 2, 0
- Photosynthesis: 2, 2
- Glucan Metabolism: 2, 2
- Glutathione metabolism: 2, 2
- Nitrite metabolism: 2, 2
- Tyrosine metabolism: 2, 1
- Cell Wall/Membrane/Envelope Metabolism: 2, 2
- Biomass and maintenance functions: 2, 2
- Gluconeogenesis: 2, 2
- Inorganic polyphosphates metabolism: 2, 1
- Aminosugar metabolism: 2, 6
- Alternate Carbon: 1, 1
- Urea cycle and metabolism of amino groups: 1, 0
- Pentose and glucuronate interconversions: 1, 1
- Alternate Carbon, Butanediol Metabolism: 1, 2
- Amino acid metabolism: Cysteine and Methionine metabolism: 1, 1
- IMP Biosynthesis: 1, 3
- Glycerolipid metabolism: 1, 1
- 1 2 Propanediol Catabolism: 1, 1
- Ubiquinone Biosynthesis: 1, 1
- Cell Envelope Biosynthesis, Cellulose Metabolism: 1, 1
- Alternate Carbon and Nitrogen source, Nucleotide Metabolism: 1, 0
- Other function: 1, 1
- Pyrimidine Biosynthesis: 1, 1
- Methionine Salvage: 1, 0
- Energy Metabolism: 1, 2
- Methane metabolism: 1, 2
- Phosphate and sulfur: 1, 0
- Cholesterol metabolism: 1, 3
- Lysine degradation: 1, 0
- Photorespiration/Glyoxylate Degredation: 1, 1
- Calvin cycle/Pentose phosphate pathway: 1, 1
- Hydrogen production: 1, 2
- Teichoic acid biosynthesis: 1, 1
- Sulfite metabolism: 1, 0
- Citrate cycle (TCA cycle): 1, 1
- Fatty acid elongation: 1, 5
- L-alpha-aminoadipic acid (L-AAA) biosynthesis: 1, 0
- Laminarine Metabolism: 1, 2
- Membrane Metabolism: 1, 1
- Cofactor and Prosthetic Group Biosynthesis, Terpenoid backbone biosynthesis: 1, 2
- Cofactor biosynthesis: Folate biosynthesis: 1, 2
- Respiratory chain: 1, 6
- Other: 1, 0
- NO3 transport: 1, 1
- Phenylalanine metabolism: 1, 0
- Aromatic Compounds Degradation, Phenylacetyl CoA Catabolom: 1, 0
- CoA Biosynthesis: 1, 1
- Translation: 1, 2
- Vitamin B6 metabolism: 1, 1
- Pyridoxine Metabolism: 1, 1
- Raffinose Metabolism: 1, 1
- Alternate Carbon source: 1, 0
- ROS Detoxification: 1, 1
- superoxide radicals degradation: 1, 0
- Glycogen and sucrose metabolism: 1, 1
- FUM transport: 1, 1
- Thiamin Biosynthesis: 1, 1
- Tryptophan metabolism: 1, 4

Biomass reaction Biomass reaction: 0.000223 10-Formyltetrahydrofolate + 0.513689 L-Alanine + 0.000223 S-Adenosyl-L-methionine + 0.295792 L-Arginine + 0.241055 L-Asparagine + 0.241055 L-Aspartate + 54.1248 ATP + 0.005205 Calcium + 0.005205 Chloride + 0.000576 Coenzyme A + 0.0001 Co2+ + 0.133508 CTP + 0.000709 Copper + 0.09158 L-Cysteine + 0.026166 DATP + 0.027017 DCTP + 0.027017 DGTP + 0.026166 DTTP + 0.000223 Flavin adenine dinucleotide oxidized + 0.006715 Fe2+ + 0.007808 Iron (Fe3+) + 0.26316 L-Glutamine + 0.26316 L-Glutamate + 0.612638 Glycine + 0.215096 GTP + 48.6015 H2O + 0.094738 L-Histidine + 0.290529 L-Isoleucine + 0.195193 Potassium + 0.450531 L-Leucine + 0.343161 L-Lysine + 0.153686 L-Methionine + 0.008675 Magnesium + 0.000223 5,10-Methylenetetrahydrofolate + 0.000691 Manganese + 0.0001 Menaquinol 8 + 0.001831 Nicotinamide adenine dinucleotide + 0.000447 Nicotinamide adenine dinucleotide phosphate + 0.185265 L-Phenylalanine + 0.221055 L-Proline + 0.000223 Pyridoxal 5'-phosphate + 0.000223 Riboflavin C17H20N4O6 + 0.215792 L-Serine + 0.004338 Sulfate + 0.000223 5,6,7,8-Tetrahydrofolate + 0.000223 Thiamine diphosphate + 0.253687 L-Threonine + 0.056843 L-Tryptophan + 0.137896 L-Tyrosine + 0.1 Undecaprenyl-diphospho-N-acetylmuramoyl-(N-acetylglucosamine)-L-ala-D-glu-meso-2,6-diaminopimeloyl-D-ala-D-ala + 0.144104 UTP + 0.423162 L-Valine + 0.000341 Zinc => 53.95 ADP + 53.95 H+ + 53.9457 Phosphate + 0.773903 Diphosphate